One subsystem of AGORA2 Enterococcus faecalis B4270, a genome-scale metabolic model of Enterococcus faecalis B4270, version 2.01: 11 reactions and 14 genes.

- D-Erythrose 4-phosphate + H2O + Phosphoenolpyruvate → 2-Dehydro-3-deoxy-D-arabino-heptonate 7-phosphate + phosphate in the cytosol. 3-deoxy-D-arabino-heptulosonate 7-phosphate synthetase (EC 4.1.2.15), encoded by SQG_RS14065 and unknown genes. MetaNetX MNXR1486.
- 2-Dehydro-3-deoxy-D-arabino-heptonate 7-phosphate → 3-Dehydroquinate + phosphate in the cytosol. 3-dehydroquinate synthase (EC 4.2.3.4), encoded by SQG_RS14070. MetaNetX MNXR1594.
- 3-Dehydroquinate → 3-Dehydroshikimate + H2O in the cytosol. 3-dehydroquinate dehydratase, irreversible (EC 4.2.1.10), encoded by SQG_RS14865. MetaNetX MNXR55233.
- 3-Dehydroshikimate + H+ + NADPH ⇌ NADP+ + Shikimate in the cytosol. shikimate dehydrogenase (EC 1.1.1.25), encoded by SQG_RS14060. MetaNetX MNXR55917.
- ATP + Shikimate → ADP + H+ + Shikimate 5-phosphate in the cytosol. shikimate kinase (EC 2.7.1.71), encoded by 1157405.3.1489_1.peg. MetaNetX MNXR4842.
- Phosphoenolpyruvate + Shikimate 5-phosphate ⇌ 5-O-(1-Carboxyvinyl)-3-phosphoshikimate + phosphate in the cytosol. 3-phosphoshikimate 1-carboxyvinyltransferase (EC 2.5.1.19), encoded by 1157405.3.1488.peg. MetaNetX MNXR4464.
- 5-O-(1-Carboxyvinyl)-3-phosphoshikimate → chorismate + phosphate in the cytosol. chorismate synthase (EC 4.2.3.5), encoded by 1157405.3.1486.peg. MetaNetX MNXR1160.
- chorismate → Prephenate in the cytosol. chorismate mutase (EC 5.4.99.5), encoded by 1157405.3.1007_10.peg or 1157405.3.215_10.peg or 1157405.3.2769_10.peg. MetaNetX MNXR1159.
- L-Arogenate + Oxaloacetate ⇌ L-aspartate + Prephenate in the cytosol. L-arogenate:2-oxoglutarate aminotransferase (EC 2.6.1.57), encoded by 1157405.3.130_21.peg or 1157405.3.2198_21.peg or 1157405.3.841_21.peg. MetaNetX MNXR8691.
- H+ + Prephenate → CO2 + H2O + keto-phenylpyruvate in the cytosol. prephenate dehydratase (EC 4.2.1.51), encoded by 1157405.3.1490_13.peg. MetaNetX MNXR4404.
- 2-Oxoglutarate + L-phenylalanine ⇌ L-glutamate + keto-phenylpyruvate in the cytosol. Phenylalanine Transaminase (EC 2.6.1.1, 2.6.1.42, 2.6.1.5, 2.6.1.57, 2.6.1.58, 2.6.1.9), encoded by 1157405.3.130_21.peg or 1157405.3.2198_21.peg or 1157405.3.841_21.peg. Rhea 25155; KEGG R00694; MetaNetX MNXR102631.

Subsystem: Phenylalanine metabolism